adenosylcobalamin biosynthesis II (aerobic) in an organism or community that the file does not name
Subsystem of Pseudomonas_E_iridis_S35_bc30_testmultiplegenomes (TheMEMOLab/SalmonMicrobialGenomeAtlas_SMGA), a genome-scale metabolic model of an organism or community that the file does not name. It holds 3 reactions and 3 genes.
The model file names no subsystems; reactions are grouped by the subsystem or pathway that their identifiers have in BiGG, VMH, KEGG or MetaCyc, so a group may be only a fragment of its pathway.

1. S adenosyl L methionine uroporphyrinogen III C methyltransferase (R_rxn05005), EC 2.1.1.107
   S-Adenosyl-L-methionine + Uroporphyrinogen III <-> H+ + S-Adenosyl-L-homocysteine + pre1  (cytosol)
   Genes: Pseudomonas_E_iridis_S35_bc30__testmultiplegenomes.RAST.CDS.1990 or Pseudomonas_E_iridis_S35_bc30__testmultiplegenomes.RAST.CDS.3683

2. S adenosyl L methionine precorrin 1 C methyltransferase (R_rxn05006), EC 2.1.1.107
   S-Adenosyl-L-methionine + pre1 <-> S-Adenosyl-L-homocysteine + Dihydrosirohydrochlorin  (cytosol)
   Genes: Pseudomonas_E_iridis_S35_bc30__testmultiplegenomes.RAST.CDS.3683 or Pseudomonas_E_iridis_S35_bc30__testmultiplegenomes.RAST.CDS.1990

3. R_rxn41287, EC 1.13.11.79
   O2 + Reduced FMN <-> H+ + D-Erythrose 4-phosphate + 5,6-Dimethylbenzimidazole + dialurate  (cytosol)
   Genes: Pseudomonas_E_iridis_S35_bc30__testmultiplegenomes.RAST.CDS.3852 or Pseudomonas_E_iridis_S35_bc30__testmultiplegenomes.RAST.CDS.3852

Genes: Pseudomonas_E_iridis_S35_bc30__testmultiplegenomes.RAST.CDS.1990, Pseudomonas_E_iridis_S35_bc30__testmultiplegenomes.RAST.CDS.3683, Pseudomonas_E_iridis_S35_bc30__testmultiplegenomes.RAST.CDS.3852